Published model iJO1366: Reactions with no subsystem
Organism: Escherichia coli str. K-12 substr. MG1655
10 reactions and 15 genes.

1. E. coli biomass objective function (iJO1366) - core - with 53.95 GAM estimate (Ec_biomass_iJO1366_core_53p95M)
   0.000223 10-Formyltetrahydrofolate [cytoplasm] + 2.6e-05 [2Fe-2S] iron-sulfur cluster [cytoplasm] + 0.000223 2-Octaprenyl-6-hydroxyphenol [cytoplasm] + 0.00026 [4Fe-4S] iron-sulfur cluster [cytoplasm] + 0.513689 L-Alanine [cytoplasm] + 0.000223 S-Adenosyl-L-methionine [cytoplasm] + 0.295792 L-Arginine [cytoplasm] + 0.241055 L-Asparagine [cytoplasm] + 0.241055 L-Aspartate [cytoplasm] + 54.1248 ATP [cytoplasm] + 0.000122 bis-molybdopterin guanine dinucleotide [cytoplasm] + 2e-06 Biotin [cytoplasm] + 0.005205 Calcium [cytoplasm] + 0.005205 Chloride [cytoplasm] + 0.000576 Coenzyme A [cytoplasm] + 2.5e-05 Co2+ [cytoplasm] + 0.133508 CTP [cytoplasm] + 0.000709 Cu2+ [cytoplasm] + 0.09158 L-Cysteine [cytoplasm] + 0.026166 dATP [cytoplasm] + 0.027017 dCTP [cytoplasm] + 0.027017 dGTP [cytoplasm] + 0.026166 dTTP [cytoplasm] + 0.000223 Flavin adenine dinucleotide oxidized [cytoplasm] + 0.006715 Fe2+ [cytoplasm] + 0.007808 Fe3+ [cytoplasm] + 0.26316 L-Glutamine [cytoplasm] + 0.26316 L-Glutamate [cytoplasm] + 0.612638 Glycine [cytoplasm] + 0.215096 GTP [cytoplasm] + 48.6015 H2O [cytoplasm] + 0.094738 L-Histidine [cytoplasm] + 0.290529 L-Isoleucine [cytoplasm] + 0.195193 potassium [cytoplasm] + 0.019456 KDO(2)-lipid IV(A) [extracellular] + 0.450531 L-Leucine [cytoplasm] + 0.343161 L-Lysine [cytoplasm] + 0.153686 L-Methionine [cytoplasm] + 0.008675 magnesium [cytoplasm] + 0.000223 5,10-Methylenetetrahydrofolate [cytoplasm] + 0.000691 Mn2+ [cytoplasm] + 7e-06 Molybdate [cytoplasm] + 0.013894 two disacharide linked murein units, pentapeptide crosslinked tetrapeptide (A2pm->D-ala) (middle of chain) [periplasm] + 0.001831 Nicotinamide adenine dinucleotide [cytoplasm] + 0.000447 Nicotinamide adenine dinucleotide phosphate [cytoplasm] + 0.013013 Ammonium [cytoplasm] + 0.000323 nickel [cytoplasm] + 0.017868 phosphatidylethanolamine (dihexadecanoyl, n-C16:0) [cytoplasm] + 0.045946 phosphatidylethanolamine (dihexadecanoyl, n-C16:0) [periplasm] + 0.054154 phosphatidylethanolamine (dihexadec-9enoyl, n-C16:1) [cytoplasm] + 0.02106 phosphatidylethanolamine (dihexadec-9enoyl, n-C16:1) [periplasm] + 0.185265 L-Phenylalanine [cytoplasm] + 0.000223 Protoheme [cytoplasm] + 0.221055 L-Proline [cytoplasm] + 0.000223 Pyridoxal 5'-phosphate [cytoplasm] + 0.000223 Riboflavin [cytoplasm] + 0.215792 L-Serine [cytoplasm] + 0.000223 Siroheme [cytoplasm] + 0.004338 Sulfate [cytoplasm] + 0.000223 5,6,7,8-Tetrahydrofolate [cytoplasm] + 0.000223 Thiamine diphosphate [cytoplasm] + 0.253687 L-Threonine [cytoplasm] + 0.056843 L-Tryptophan [cytoplasm] + 0.137896 L-Tyrosine [cytoplasm] + 5.5e-05 Undecaprenyl diphosphate [cytoplasm] + 0.144104 UTP [cytoplasm] + 0.423162 L-Valine [cytoplasm] + 0.000341 Zinc [cytoplasm] → 53.95 ADP [cytoplasm] + 53.95 H+ [cytoplasm] + 53.9457 Phosphate [cytoplasm] + 0.773903 Diphosphate [cytoplasm]

2. DsbC:glutathione thiotransferase (DSBCGT)
   protein disulfide isomerase II (oxidized) + 2 Reduced glutathione → protein disulfide isomerase II (reduced) + Oxidized glutathione  (periplasm)
   Genes: dsbC [b2893]

3. DsbD reductase (DSBDR)
   fused thiol:disulfide interchange protein (oxidized) + Reduced thioredoxin → fused thiol:disulfide interchange protein (reduced) + Oxidized thioredoxin  (cytoplasm)
   Genes: (dsbD [b4136] and trxC [b2582]) or (dsbD [b4136] and trxA [b3781])

4. DsbG:glutathione thiotransferase (DSBGGT)
   periplasmic disulfide isomerase/thiol-disulphide oxidase (oxidized) + 2 Reduced glutathione → periplasmic disulfide isomerase/thiol-disulphide oxidase (reduced) + Oxidized glutathione  (periplasm)
   Genes: dsbG [b0604]

5. glutaredoxin reductase (GRXR), EC 1.8.4.2
   glutaredoxin (oxidized) + 2 Reduced glutathione → glutaredoxin (reduced) + Oxidized glutathione  (cytoplasm)
   Genes: grxB [b1064] or grxC [b3610] or grxD [b1654] or grxA [b0849]

6. L-Lactate dehydrogenase (ubiquinone) (L-LACD2)
   L-Lactate + Ubiquinone-8 → Pyruvate + Ubiquinol-8  (cytoplasm)
   Genes: lldD [b3605] or (ykgE [b0306] and ykgF [b0307] and ykgG [b0308])

7. L-Lactate dehydrogenase (menaquinone) (L-LACD3)
   L-Lactate + Menaquinone 8 → Menaquinol 8 + Pyruvate  (cytoplasm)
   Genes: lldD [b3605] or (ykgE [b0306] and ykgF [b0307] and ykgG [b0308])

8. E. coli biomass objective function (iJO1366) - WT - with 53.95 GAM estimate (Ec_biomass_iJO1366_WT_53p95M)
   0.000223 10-Formyltetrahydrofolate [cytoplasm] + 0.000223 2-Demethylmenaquinol 8 [cytoplasm] + 2.5e-05 [2Fe-2S] iron-sulfur cluster [cytoplasm] + 0.000248 [4Fe-4S] iron-sulfur cluster [cytoplasm] + 0.000223 5-Methyltetrahydrofolate [cytoplasm] + 0.000279 Acetyl-CoA [cytoplasm] + 0.000223 Adenosylcobalamin [cytoplasm] + 0.499149 L-Alanine [cytoplasm] + 0.000223 S-Adenosyl-L-methionine [cytoplasm] + 0.28742 L-Arginine [cytoplasm] + 0.234232 L-Asparagine [cytoplasm] + 0.234232 L-Aspartate [cytoplasm] + 54.12 ATP [cytoplasm] + 0.000116 bis-molybdopterin guanine dinucleotide [cytoplasm] + 2e-06 Biotin [cytoplasm] + 0.004952 Calcium [cytoplasm] + 0.000223 chorismate [cytoplasm] + 0.004952 Chloride [cytoplasm] + 0.002944 cardiolipin (tetrahexadecanoyl, n-C16:0) [periplasm] + 0.00229 cardiolipin (tetrahexadec-9-enoyl, n-C16:1) [periplasm] + 0.00118 cardiolipin (tetraoctadec-11-enoyl, n-C18:1) [periplasm] + 0.000168 Coenzyme A [cytoplasm] + 2.4e-05 Co2+ [cytoplasm] + 0.008151 core oligosaccharide lipid A [extracellular] + 0.129799 CTP [cytoplasm] + 0.000674 Cu2+ [cytoplasm] + 0.088988 L-Cysteine [cytoplasm] + 0.024805 dATP [cytoplasm] + 0.025612 dCTP [cytoplasm] + 0.025612 dGTP [cytoplasm] + 0.024805 dTTP [cytoplasm] + 0.000223 Enterochelin [cytoplasm] + 0.000223 Flavin adenine dinucleotide oxidized [cytoplasm] + 0.006388 Fe2+ [cytoplasm] + 0.007428 Fe3+ [cytoplasm] + 0.255712 L-Glutamine [cytoplasm] + 0.255712 L-Glutamate [cytoplasm] + 0.595297 Glycine [cytoplasm] + 0.154187 Glycogen [cytoplasm] + 0.000223 Reduced glutathione [cytoplasm] + 0.209121 GTP [cytoplasm] + 48.7529 H2O [cytoplasm] + 0.000223 Heme O [cytoplasm] + 0.092056 L-Histidine [cytoplasm] + 0.282306 L-Isoleucine [cytoplasm] + 0.18569 potassium [cytoplasm] + 0.437778 L-Leucine [cytoplasm] + 3e-06 lipoate (protein bound) [cytoplasm] + 0.333448 L-Lysine [cytoplasm] + 3.1e-05 Malonyl-CoA [cytoplasm] + 0.149336 L-Methionine [cytoplasm] + 0.008253 magnesium [cytoplasm] + 0.000223 5,10-Methylenetetrahydrofolate [cytoplasm] + 0.000658 Mn2+ [cytoplasm] + 7e-06 Molybdate [cytoplasm] + 7e-06 molybdopterin cytosine dinucleotide [cytoplasm] + 7e-06 molybdopterin guanine dinucleotide [cytoplasm] + 0.000223 Menaquinol 8 [cytoplasm] + 0.001345 two linked disacharide tripeptide murein units (uncrosslinked, middle of chain) [periplasm] + 0.000605 two disacharide linked murein units, tripeptide crosslinked tetrapeptide (A2pm->D-ala) (middle of chain) [periplasm] + 0.005381 two linked disacharide tetrapeptide murein units (uncrosslinked, middle of chain) [periplasm] + 0.005448 two disacharide linked murein units, tetrapeptide corsslinked tetrapeptide (A2pm->D-ala) (middle of chain) [periplasm] + 0.000673 three disacharide linked murein units (tetrapeptide crosslinked tetrapeptide (A2pm->D-ala) & tetrapeptide corsslinked tetrapeptide (A2pm->D-ala)) (middle of chain) [periplasm] + 0.001787 Nicotinamide adenine dinucleotide [cytoplasm] + 4.5e-05 Nicotinamide adenine dinucleotide - reduced [cytoplasm] + 0.000112 Nicotinamide adenine dinucleotide phosphate [cytoplasm] + 0.000335 Nicotinamide adenine dinucleotide phosphate - reduced [cytoplasm] + 0.012379 Ammonium [cytoplasm] + 0.000307 nickel [cytoplasm] + 0.012366 phosphatidylethanolamine (dihexadecanoyl, n-C16:0) [cytoplasm] + 0.031798 phosphatidylethanolamine (dihexadecanoyl, n-C16:0) [periplasm] + 0.009618 phosphatidylethanolamine (dihexadec-9enoyl, n-C16:1) [cytoplasm] + 0.024732 phosphatidylethanolamine (dihexadec-9enoyl, n-C16:1) [periplasm] + 0.004957 phosphatidylethanolamine (dioctadec-11-enoyl, n-C18:1) [cytoplasm] + 0.012747 phosphatidylethanolamine (dioctadec-11-enoyl, n-C18:1) [periplasm] + 0.005707 Phosphatidylglycerol (dihexadecanoyl, n-C16:0) [cytoplasm] + 0.004892 Phosphatidylglycerol (dihexadecanoyl, n-C16:0) [periplasm] + 0.004439 Phosphatidylglycerol (dihexadec-9-enoyl, n-C16:1) [cytoplasm] + 0.003805 Phosphatidylglycerol (dihexadec-9-enoyl, n-C16:1) [periplasm] + 0.002288 Phosphatidylglycerol (dioctadec-11-enoyl, n-C18:1) [cytoplasm] + 0.001961 Phosphatidylglycerol (dioctadec-11-enoyl, n-C18:1) [periplasm] + 0.180021 L-Phenylalanine [cytoplasm] + 0.000223 Protoheme [cytoplasm] + 0.214798 L-Proline [cytoplasm] + 0.03327 Putrescine [cytoplasm] + 0.000223 Pyridoxal 5'-phosphate [cytoplasm] + 0.000223 Ubiquinol-8 [cytoplasm] + 0.000223 Riboflavin [cytoplasm] + 0.209684 L-Serine [cytoplasm] + 0.000223 Siroheme [cytoplasm] + 0.004126 Sulfate [cytoplasm] + 0.006744 Spermidine [cytoplasm] + 9.8e-05 Succinyl-CoA [cytoplasm] + 0.000223 5,6,7,8-Tetrahydrofolate [cytoplasm] + 0.000223 Thiamine diphosphate [cytoplasm] + 0.246506 L-Threonine [cytoplasm] + 0.055234 L-Tryptophan [cytoplasm] + 0.133993 L-Tyrosine [cytoplasm] + 5.5e-05 Undecaprenyl diphosphate [cytoplasm] + 0.140101 UTP [cytoplasm] + 0.411184 L-Valine [cytoplasm] + 0.000324 Zinc [cytoplasm] → 53.95 ADP [cytoplasm] + 53.95 H+ [cytoplasm] + 53.9459 Phosphate [cytoplasm] + 0.749831 Diphosphate [cytoplasm]

9. Phosphonate hydrogenase (periplasm) (PPTHpp)
   H2O + Phosphonate → H2 + Phosphate  (periplasm)
   Genes: phoA [b0383]

10. superoxide dismutase (SPODMpp), EC 1.15.1.1
   2 H+ + 2 Superoxide anion → Hydrogen peroxide + O2  (periplasm)
   Genes: sodC [b1646] Closed in the default model.

Genes: dsbC, dsbD, trxC, trxA, dsbG, grxB, grxC, grxD, grxA, lldD, ykgE, ykgF, ykgG, phoA, sodC